Plant polysaccharide degradation in Escherichia coli P0304816 11
Subsystem of AGORA2 Escherichia coli P0304816 11, a genome-scale metabolic model of Escherichia coli P0304816 11, version 2.01. It holds 3 reactions and 1 gene.

1. a-galactosidase (melibiose) (GALS3), EC 3.2.1.22
   Water + Melibiose -> D-Galactose + D-glucose  (cytosol)
   Genes: ECP030481611_RS24505

2. a-galactosidase (stachyose) (STYSGH), EC 3.2.1.22
   Water + Stachyose <-> D-Galactose + Raffinose  (cytosol)
   Genes: ECP030481611_RS24505

3. Raffinose galactohydrolase (RAFGH), EC 3.2.1.22
   Water + Raffinose -> D-Galactose + Sucrose  (cytosol)
   Genes: ECP030481611_RS24505